Porphyrin and chlorophyll metabolism in Pseudanabaena sp. PCC 7367
Subsystem of Path2Models BMID000000142781, a genome-scale metabolic model of Pseudanabaena sp. PCC 7367. It holds 67 reactions and 49 genes.
The model assigns no subsystems; reactions are grouped by the KEGG pathway of their KEGG reaction, so a group may be only a fragment of its pathway. Arrows are two-way because the pipeline did not curate directions.

1. Bilirubin:NAD+ oxidoreductase (MNXR5441_i), EC 1.3.1.24
   H(+) + NADH(2-) + biliverdin(2-) <=> bilirubin(2-) + NAD(+)  (intracellular)
   Genes: Pse7367_2209
   KEGG R02391

2. Bilirubin:NADP+ oxidoreductase (MNXR956_i), EC 1.3.1.24
   H(+) + biliverdin(2-) + NADPH <=> NADP(+) + bilirubin(2-)  (intracellular)
   Genes: Pse7367_2209
   KEGG R02393

3. magnesium-protoporphyrin-IX 13-monomethyl ester,NADPH:oxygen oxidoreductase (hydroxylating) (MNXR37661_i), EC 1.14.13.81
   2 H2O + NADP(+) + divinyl protochlorophyllide a <=> H(+) + dioxygen + NADPH + 131-oxo-magnesium-protoporphyrin IX 13-monomethyl ester  (intracellular)
   Genes: Pse7367_3159
   KEGG R06267

4. magnesium-protoporphyrin-IX 13-monomethyl ester,NADPH:oxygen oxidoreductase (hydroxylating) (MNXR37660_i), EC 1.14.13.81
   2 H2O + NADP(+) + 131-oxo-magnesium-protoporphyrin IX 13-monomethyl ester <=> H(+) + dioxygen + NADPH + 131-hydroxy-magnesium-protoporphyrin IX 13-monomethyl ester  (intracellular)
   Genes: Pse7367_3159
   KEGG R06266

5. magnesium-protoporphyrin-IX 13-monomethyl ester,NADPH:oxygen oxidoreductase (hydroxylating) (MNXR51738_i), EC 1.14.13.81
   H2O + NADP(+) + 131-hydroxy-magnesium-protoporphyrin IX 13-monomethyl ester <=> H(+) + dioxygen + NADPH + magnesium-protoporphyrin IX 13-monomethyl ester  (intracellular)
   Genes: Pse7367_3159
   KEGG R06265

6. S-adenosyl-L-methionine:magnesium-protoporphyrin-IX O-methyltransferase (MNXR51131_i), EC 2.1.1.11
   S-adenosyl-L-homocysteine + magnesium-protoporphyrin IX 13-monomethyl ester <=> S-adenosyl-L-methionine + Mg-protoporphyrin  (intracellular)
   Genes: Pse7367_1261
   KEGG R04237

7. coproporphyrinogen-III:S-adenosyl-L-methionine oxidoreductase(decarboxylating) (MNXR1273_i), EC 1.3.99.22
   2 CO(2) + 2 5'-deoxyadenosine + protoporphyrinogen(2-) + 2 L-methionine zwitterion <=> 2 S-adenosyl-L-methionine + coproporphyrinogen III(4-)  (intracellular)
   Genes: Pse7367_3113 or Pse7367_2639
   KEGG R06895

8. S-adenosyl-L-methionine:uroporphyrin-III C-methyltransferase (MNXR32574_i), EC 2.1.1.107
   H(+) + 2 S-adenosyl-L-homocysteine + dihydrosirohydrochlorin <=> 2 S-adenosyl-L-methionine + uroporphyrinogen III(8-)  (intracellular)
   Genes: Pse7367_0583 or Pse7367_2204
   KEGG R03194

9. S-adenosyl-L-methionine:cobalt-factor-II C20-methyltransferase (MNXR59918_i), EC 2.1.1.151
   H(+) + S-adenosyl-L-homocysteine + cobalt-factor III <=> S-adenosyl-L-methionine + cobalt-sirohydrochlorin  (intracellular)
   Genes: Pse7367_2858
   KEGG R05808

10. R05809 (MNXR30917_i), EC 2.1.1.131
   S-adenosyl-L-homocysteine + cobalt-precorrin 4 <=> S-adenosyl-L-methionine + cobalt-precorrin 3  (intracellular)
   Genes: Pse7367_2810
   KEGG R05809

11. cobalt-precorrin-4 methyltransferase (MNXR30918_i), EC 2.1.1.133
   H(+) + S-adenosyl-L-homocysteine + cobalt-precorrin 5 <=> S-adenosyl-L-methionine + cobalt-precorrin 4  (intracellular)
   Genes: Pse7367_1195
   KEGG R05810

12. S-adenosyl-L-methionine:precorrin-7 C15-methyltransferase (C-12-decarboxylating) (MNXR60513_i), EC 2.1.1.196
   H(+) + S-adenosyl-L-homocysteine + cobalt-precorrin-8X <=> S-adenosyl-L-methionine + cobalt-precorrin-7  (intracellular)
   Genes: Pse7367_2289
   KEGG R07775

13. S-adenosyl-L-methionine:precorrin-4 C20-methyltransferase (MNXR32098_i), EC 2.1.1.130
   H(+) + precorrin-3A(7-) + S-adenosyl-L-homocysteine <=> S-adenosyl-L-methionine + dihydrosirohydrochlorin  (intracellular)
   Genes: Pse7367_2858
   KEGG R03948

14. S-adenosyl-L-methionine:precorrin-3B C17-methyltransferase (MNXR4114_i), EC 2.1.1.131
   2 H(+) + precorrin-4(8-) + S-adenosyl-L-homocysteine <=> precorrin-3B(7-) + S-adenosyl-L-methionine  (intracellular)
   Genes: Pse7367_2810
   KEGG R05180

15. S-adenosyl-L-methionine:precorrin-4 C11 methyltransferase (MNXR4113_i), EC 2.1.1.133
   H(+) + precorrin-5(8-) + S-adenosyl-L-homocysteine <=> precorrin-4(8-) + S-adenosyl-L-methionine  (intracellular)
   Genes: Pse7367_1195
   KEGG R05181

16. S-Adenosyl-L-methionine:1-precorrin-6Y C5,15-methyltransferase (C-12-decarboxylating) (MNXR32100_i), EC 2.1.1.132
   2 H(+) + CO(2) + precorrin-8X(7-) + 2 S-adenosyl-L-homocysteine <=> 2 S-adenosyl-L-methionine + precorrin-6B  (intracellular)
   Genes: Pse7367_2924
   KEGG R05149

17. S-adenosyl-L-methionine:cobalt-precorrin-5B (C1)-methyltransferase (MNXR60511_i), EC 2.1.1.195
   2 H(+) + S-adenosyl-L-homocysteine + cobalt-precorrin-6A <=> S-adenosyl-L-methionine + Cobalt-precorrin 5B  (intracellular)
   Genes: Pse7367_1173
   KEGG R07773

18. cobalt-precorrin 5A acylhydrolase (MNXR60510_i), EC 3.7.1.12
   H(+) + acetaldehyde + Cobalt-precorrin 5B <=> 2 H(+) + H2O + cobalt-precorrin 5  (intracellular)
   Genes: Pse7367_2810
   KEGG R07772

19. precorrin-6Y:NADP+ oxidoreductase (MNXR32809_i), EC 1.3.1.54
   H(+) + H(+) + precorrin-6A + NADPH <=> NADP(+) + precorrin-6B  (intracellular)
   Genes: Pse7367_0298
   KEGG R05150

20. chlorophyllide-a:NADP+ 7,8-oxidoreductase (MNXR60061_i), EC 1.3.1.33
   H(+) + NADPH + divinyl protochlorophyllide a <=> Divinyl chlorophyllide a + NADP(+)  (intracellular)
   Genes: Pse7367_3906
   KEGG R06286

21. Chlorophyllide-a:NADP+ 7,8-oxidoreductase (MNXR38018_i), EC 1.3.1.33
   H(+) + NADPH + monovinyl protochlorophyllide a <=> NADP(+) + chlorophyllide a  (intracellular)
   Genes: Pse7367_3906 or Pse7367_0393 or Pse7367_0394 or Pse7367_1691
   KEGG R03845

22. chlorophyllide-a:phytyl-diphosphate phytyltransferase (MNXR56266_i), EC 2.5.1.62, 3.1.1.14
   H(+) + diphosphate(3-) + chlorophyll a <=> H(+) + chlorophyllide a + Phytyl diphosphate  (intracellular)
   Genes: Pse7367_1220
   KEGG R06284

23. ATP-dependent ferredoxin:protochlorophyllide-a 7,8-oxidoreductase (MNXR60060_i), EC 1.3.7.7
   reduced ferredoxin + 2 ATP + chlorophyllide a <=> oxidized ferredoxin + 2 ADP + 2 phosphate + monovinyl protochlorophyllide a  (intracellular)
   Genes: Pse7367_0393 or Pse7367_0394 or Pse7367_1691 or Pse7367_3906
   KEGG R06282

24. (3Z)-phycoerythrobilin:ferredoxin oxidoreductase (MNXR59921_i), EC 1.3.7.3
   reduced ferredoxin + 15,16-dihydrobiliverdin <=> oxidized ferredoxin + (3Z)-Phycoerythrobilin  (intracellular)
   Genes: Pse7367_3942
   KEGG R05819

25. 15,16-dihydrobiliverdin:ferredoxin oxidoreductase (MNXR7449_i), EC 1.3.7.2
   reduced ferredoxin + biliverdin(2-) <=> oxidized ferredoxin + 15,16-dihydrobiliverdin  (intracellular)
   Genes: Pse7367_3941
   KEGG R05818

26. (3Z)-phycocyanobilin:ferredoxin oxidoreductase (MNXR59920_i), EC 1.3.7.5
   reduced ferredoxin + biliverdin(2-) <=> oxidized ferredoxin + (3Z)-Phycocyanobilin  (intracellular)
   Genes: Pse7367_0675
   KEGG R05817

27. chlorophyll chlorophyllidohydrolase (MNXR37702_i), EC 3.1.1.14
   H2O + chlorophyll a <=> H(+) + phytol + chlorophyllide a  (intracellular)
   Genes: Pse7367_1220
   KEGG R05618

28. chlorophyll chlorophyllidohydrolase (MNXR61028_i), EC 3.1.1.14
   H(+) + phytol + chlorophyllide b <=> chlorophyll b + H2O  (intracellular)
   Genes: Pse7367_1220
   KEGG R09068

29. chlorophyllide-b:phytyl-diphosphate phytyltransferase (MNXR61027_i), EC 2.5.1.-, 2.5.1.62
   H(+) + chlorophyll b + diphosphate(3-) <=> H(+) + Phytyl diphosphate + chlorophyllide b  (intracellular)
   Genes: Pse7367_1220
   KEGG R09067

30. L-glutamate-semialdehyde: NADP+ oxidoreductase(L-glutamyl-tRNA(Glu)-forming) (MNXR48203_i), EC 1.2.1.70
   H(+) + NADPH + L-glutamyl-tRNA(Glu) <=> (S)-4-amino-5-oxopentanoic acid zwitterion + NADP(+) + tRNA(Glu)  (intracellular)
   Genes: Pse7367_2882
   KEGG R04109

31. (S)-4-Amino-5-oxopentanoate 4,5-aminomutase (MNXR2422_i), EC 5.4.3.8
   5-aminolevulinate <=> (S)-4-amino-5-oxopentanoic acid zwitterion  (intracellular)
   Genes: Pse7367_0045
   KEGG R02272

32. R05812 (MNXR55165_i), EC 1.3.1.54
   H(+) + cobalt-precorrin-6A + NADPH <=> NADP(+) + cobalt-dihydro-precorrin 6  (intracellular)
   Genes: Pse7367_0298
   KEGG R05812

33. R09058 (MNXR61022_i)
   3 H(+) + H(+) + Geranylgeranyl diphosphate + 3 NADPH + Bacteriochlorophyllide a <=> diphosphate(3-) + bacteriochlorophyll a + 3 NADP(+)  (intracellular)
   Genes: Pse7367_1220 or Pse7367_0953
   KEGG R09058

34. R09057 (MNXR61021_i)
   3 H(+) + Bacteriochlorophyllide b + Geranylgeranyl diphosphate + 3 NADPH <=> diphosphate(3-) + 3 NADP(+) + Bacterio-chlorophyll b  (intracellular)
   Genes: Pse7367_1220 or Pse7367_0953
   KEGG R09057

35. protoheme IX farnesyltransferase (MNXR55622_i), EC 2.5.1.-
   H2O + heme b + Farnesyl diphosphate <=> diphosphate(3-) + ferroheme o  (intracellular)
   Genes: Pse7367_0171
   KEGG R07411

36. R07412 (MNXR2936_i)
   ferroheme o <=> heme a  (intracellular)
   Genes: Pse7367_0170
   KEGG R07412

37. L-glutamate:tRNA(Glu) ligase (AMP-forming) (MNXR48752_i), EC 6.1.1.17, 6.1.1.24
   ATP + L-glutamate + tRNA(Glu) <=> diphosphate(3-) + AMP + L-glutamyl-tRNA(Glu)  (intracellular)
   Genes: Pse7367_0428
   KEGG R05578

38. R05222 (MNXR356_i), EC 2.7.7.62
   H(+) + GTP + adenosylcobinamide phosphate(1-) <=> diphosphate(3-) + adenosylcobinamide-GDP  (intracellular)
   Genes: Pse7367_3064
   KEGG R05222

39. R05223 (MNXR496_i), EC 2.7.8.26
   H(+) + GMP(3-) + adenosylcobalamin <=> adenosylcobinamide-GDP + alpha-ribazole  (intracellular)
   Genes: Pse7367_1947
   KEGG R05223

40. sirohydrochlorin cobalt-lyase (MNXR59917_i), EC 4.99.1.3
   H(+) + cobalt-sirohydrochlorin <=> Co(2+) + sirohydrochlorin  (intracellular)
   Genes: Pse7367_0371
   KEGG R05807

41. hydrogenobyrinic-acid-a,c-diamide:cobalt cobalt-ligase (ADP-forming) (MNXR55153_i), EC 6.6.1.2
   H2O + ATP + Co(2+) + hydrogenobyrinate a,c-diamide <=> 3 H(+) + ADP + phosphate + cob(II)yrinic acid a,c diamide(4-)  (intracellular)
   Genes: Pse7367_2697
   KEGG R05227

42. cobyrinate:L-glutamine amido-ligase (ADP-forming) (MNXR36227_i), EC 6.3.5.11
   2 H(+) + 2 ADP + 2 L-glutamate + 2 phosphate + cob(II)yrinic acid a,c diamide(4-) <=> cob(II)yrinate(6-) + 2 H2O + 2 ATP + 2 L-glutamine zwitterion  (intracellular)
   Genes: Pse7367_1918
   KEGG R05815

43. R05814 (MNXR55166_i), EC 5.4.1.2
   cob(II)yrinate(6-) <=> cobalt-precorrin-8X  (intracellular)
   Genes: Pse7367_0299 or Pse7367_2031
   KEGG R05814

44. R05224 (MNXR36169_i), EC 6.3.5.9
   2 H2O + 2 ATP + 2 L-glutamine zwitterion + hydrogenobyrinate <=> 2 H(+) + 2 ADP + 2 L-glutamate + 2 phosphate + hydrogenobyrinate a,c-diamide  (intracellular)
   Genes: Pse7367_1918
   KEGG R05224

45. R05225 (MNXR36170_i), EC 6.3.5.10
   4 H(+) + 4 ADP + adenosylcobyrate + 4 L-glutamate + 4 phosphate <=> adenosylcob(III)yrinate a,c-diamide + 4 H2O + 4 ATP + 4 L-glutamine zwitterion  (intracellular)
   Genes: Pse7367_0549
   KEGG R05225

46. ATP:cob(I)yrinic acid-a,c-diamide Cobeta-adenosyltransferase (MNXR55175_i), EC 2.5.1.17
   H(+) + ATP + Cob(I)yrinate a,c diamide <=> adenosylcob(III)yrinate a,c-diamide + triphosphate(4-)  (intracellular)
   Genes: Pse7367_0020 or Pse7367_0198 or Pse7367_1696
   KEGG R05220

47. ATP:cobinamide Cobeta-adenosyltransferase (MNXR1053_i), EC 2.5.1.17
   H(+) + cob(I)inamide + ATP <=> triphosphate(4-) + adenosylcobinamide  (intracellular)
   Genes: Pse7367_0020 or Pse7367_0198 or Pse7367_1696
   KEGG R07268

48. R05221 (MNXR495_i), EC 2.7.1.156
   H(+) + ADP + adenosylcobinamide phosphate(1-) <=> ATP + adenosylcobinamide  (intracellular)
   Genes: Pse7367_3064
   KEGG R05221

49. R06558 (MNXR60183_i), EC 2.7.1.156
   H(+) + GTP + adenosylcobinamide <=> H(+) + GDP(2-) + adenosylcobinamide phosphate(1-)  (intracellular)
   Genes: Pse7367_3064
   KEGG R06558

50. adenosylcobyric acid:(R)-1-aminopropan-2-yl phosphate ligase (MNXR469_i), EC 6.3.1.10
   H(+) + ADP + adenosylcobinamide phosphate(1-) + phosphate <=> (R)-1-ammoniopropan-2-yl phosphate(1-) + ATP + adenosylcobyrate  (intracellular)
   Genes: Pse7367_1274
   KEGG R06529

51. adenosylcobyric acid:(R)-1-aminopropan-2-ol ligase (ADP-forming) (MNXR468_i), EC 6.3.1.10
   H(+) + adenosylcobinamide + ADP + phosphate <=> (2R)-2-hydroxypropylammonium + ATP + adenosylcobyrate  (intracellular)
   Genes: Pse7367_1274
   KEGG R07302

52. adenosylcobinamide amidohydrolase (MNXR494_i), EC 3.5.1.90
   H2O + adenosylcobinamide <=> (2R)-2-hydroxypropylammonium + adenosylcobyrate  (intracellular)
   Genes: Pse7367_1274
   KEGG R05226

53. Uroporphyrinogen-III carboxy-lyase (MNXR5288_i), EC 4.1.1.37
   4 H(+) + uroporphyrinogen III(8-) <=> 4 CO(2) + coproporphyrinogen III(4-)  (intracellular)
   Genes: Pse7367_2063
   KEGG R03197

54. Coproporphyrinogen:oxygen oxidoreductase(decarboxylating) (MNXR1272_i), EC 1.3.3.3
   2 H(+) + dioxygen + coproporphyrinogen III(4-) <=> 2 CO(2) + 2 H2O + protoporphyrinogen(2-)  (intracellular)
   Genes: Pse7367_2639 or Pse7367_3113
   KEGG R03220

55. Uroporphyrinogen I carboxy-lyase (MNXR5289_i), EC 4.1.1.37
   4 H(+) + uroporphyrinogen I <=> 4 CO(2) + coproporphyrinogen I  (intracellular)
   Genes: Pse7367_2063
   KEGG R04972

56. protoporphyrinogen-IX:oxygen oxidoreductase (MNXR56673_i), EC 1.3.3.4
   3 hydrogen peroxide + Protoporphyrin <=> protoporphyrinogen(2-) + 3 dioxygen  (intracellular)
   Genes: Pse7367_2287
   KEGG R03222

57. Hemoglobin:oxygen oxidoreductase (alpha-methylene-oxydizing, hydroxylating) (MNXR59514_i), EC 1.14.99.3
   Fe(3+) + 3 H2O + carbon monoxide(1+) + biliverdin(2-) + FAD + globin <=> FADH2 + 3 dioxygen + hemoglobin  (intracellular)
   Genes: Pse7367_2590
   KEGG R03683

58. protoporphyrinogen IX:menaquinone oxidoreductase (MNXR61165_i), EC 1.3.5.3
   Protoporphyrin + 3 Menaquinol <=> protoporphyrinogen(2-) + 3 Menaquinone  (intracellular)
   Genes: Pse7367_2287
   KEGG R09489

59. Hydroxymethylbilane hydro-lyase(cyclizing) (MNXR5287_i), EC 4.2.1.75
   H2O + uroporphyrinogen III(8-) <=> preuroporphyrinogen(8-)  (intracellular)
   Genes: Pse7367_0583
   KEGG R03165

60. porphobilinogen:(4-[2-carboxyethyl]-3-[carboxymethyl]pyrrol-2-yl)methyltransferase (hydrolysing) (MNXR2980_i), EC 2.5.1.61, 4.2.1.24, 4.3.1.8
   H2O + 4 porphobilinogen(1-) <=> 4 NH4(+) + preuroporphyrinogen(8-)  (intracellular)
   Genes: Pse7367_0993
   KEGG R00084

61. Magnesium-protoporphyrin IX chelatase (MNXR55730_i), EC 6.6.1.1
   H2O + ATP + Mg(2+) + Protoporphyrin <=> 3 H(+) + ADP + phosphate + Mg-protoporphyrin  (intracellular)
   Genes: Pse7367_0313 or Pse7367_2709 or Pse7367_2733
   KEGG R03877

62. R06268 (MNXR60055_i)
   H2O + an oxidized electron acceptor + magnesium-protoporphyrin IX 13-monomethyl ester <=> AH2 + 131-hydroxy-magnesium-protoporphyrin IX 13-monomethyl ester  (intracellular)
   Genes: Pse7367_3159
   KEGG R06268

63. R06269 (MNXR60056_i)
   AH2 + 131-oxo-magnesium-protoporphyrin IX 13-monomethyl ester <=> an oxidized electron acceptor + 131-hydroxy-magnesium-protoporphyrin IX 13-monomethyl ester  (intracellular)
   Genes: Pse7367_3159
   KEGG R06269

64. R06270 (MNXR60057_i)
   AH2 + divinyl protochlorophyllide a <=> an oxidized electron acceptor + 131-oxo-magnesium-protoporphyrin IX 13-monomethyl ester  (intracellular)
   Genes: Pse7367_3159
   KEGG R06270

65. protoheme ferro-lyase (protoporphyrin-forming) (MNXR55401_i), EC 4.99.1.1
   2 H(+) + heme b <=> Fe(2+) + Protoporphyrin  (intracellular)
   Genes: Pse7367_3228
   KEGG R00310

66. 5-aminolevulinate hydro-lyase (adding 5-aminolevulinate and cyclizing; porphobilinogen-forming) (MNXR4380_i), EC 4.2.1.24
   H(+) + 2 H2O + porphobilinogen(1-) <=> 2 5-aminolevulinate  (intracellular)
   Genes: Pse7367_2495
   KEGG R00036

67. Precorrin 8X 11,12-methylmutase (MNXR32101_i), EC 5.4.1.2
   H(+) + precorrin-8X(7-) <=> hydrogenobyrinate  (intracellular)
   Genes: Pse7367_0299 or Pse7367_2031
   KEGG R05177

Genes: Pse7367_3113, Pse7367_2639, Pse7367_3159, Pse7367_2209, Pse7367_3942, Pse7367_3941, Pse7367_1220, Pse7367_0675, Pse7367_0393, Pse7367_0394, Pse7367_1691, Pse7367_3906, Pse7367_0171, Pse7367_3228, Pse7367_1261, Pse7367_0313, Pse7367_2709, Pse7367_2733, Pse7367_2287, Pse7367_2063, Pse7367_0583, Pse7367_2204, Pse7367_0993, Pse7367_2495, Pse7367_0045, Pse7367_2882, Pse7367_0428, Pse7367_0371, Pse7367_2858, Pse7367_2810, Pse7367_1195, Pse7367_0298, Pse7367_2289, Pse7367_0299, Pse7367_2031, Pse7367_1918, Pse7367_2697, Pse7367_0020, Pse7367_0198, Pse7367_1696, Pse7367_0549, Pse7367_3064, Pse7367_1947, Pse7367_0170, Pse7367_1274, Pse7367_2924, Pse7367_1173, Pse7367_2590, Pse7367_0953